W294_S159.asm1 (Gibbons-Lab/2023_cdiff_venturelli): Tyrosine, Tryptophan, and Phenylalanine Metabolism
Organism: an organism or community that the file does not name
12 reactions and 19 genes.
The model file names no subsystems; reactions are grouped by the subsystem or pathway that their identifiers have in BiGG, VMH, KEGG or MetaCyc, so a group may be only a fragment of its pathway.

1. 3-deoxy-D-arabino-heptulosonate 7-phosphate synthetase, EC 2.5.1.54
   D-Erythrose 4-phosphate + H2O + Phosphoenolpyruvate => 2-Dehydro-3-deoxy-D-arabino-heptonate 7-phosphate + Phosphate  (cytosol)
   Genes: W294_S159_k141_143_47 or W294_S159_k141_66_12

2. 3-dehydroquinate synthase, EC 4.2.3.4
   2-Dehydro-3-deoxy-D-arabino-heptonate 7-phosphate => 3-Dehydroquinate + Phosphate  (cytosol)
   Genes: W294_S159_k141_66_13

3. 3-dehydroquinate dehydratase, irreversible, EC 4.2.1.10
   3-Dehydroquinate => 3-Dehydroshikimate + H2O  (cytosol)
   Genes: W294_S159_k141_171_39 or W294_S159_k141_182_53 or W294_S159_k141_85_60

4. Shikimate dehydrogenase, EC 1.1.1.25, 1.1.1.282
   3-Dehydroshikimate + H+ + NADPH <=> NADP+ + Shikimate  (cytosol)
   Genes: W294_S159_k141_200_12 or W294_S159_k141_66_17

5. Shikimate kinase, EC 2.7.1.71
   ATP + Shikimate => ADP + H+ + Shikimate 5-phosphate  (cytosol)
   Genes: W294_S159_k141_66_18

6. 3-phosphoshikimate 1-carboxyvinyltransferase, EC 2.5.1.19
   Phosphoenolpyruvate + Shikimate 5-phosphate <=> 5-O-(1-Carboxyvinyl)-3-phosphoshikimate + Phosphate  (cytosol)
   Genes: W294_S159_k141_66_14

7. Chorismate synthase, EC 4.2.3.5
   5-O-(1-Carboxyvinyl)-3-phosphoshikimate => Chorismate + Phosphate  (cytosol)
   Genes: W294_S159_k141_66_15

8. Chorismate mutase, EC 5.4.99.5
   Chorismate => Prephenate  (cytosol)
   Genes: W294_S159_k141_66_16

9. Prephenate dehydrogenase, EC 1.3.1.12
   NAD+ + Prephenate => 3-(4-Hydroxyphenyl)pyruvate + CO2 + NADH  (cytosol)
   Genes: W294_S159_k141_66_19

10. Tyrosine transaminase, EC 2.6.1.1, 2.6.1.5, 2.6.1.57, 2.6.1.9
   2-Oxoglutarate + L-Tyrosine <=> 3-(4-Hydroxyphenyl)pyruvate + L-Glutamate  (cytosol)
   Genes: W294_S159_k141_10_53 or W294_S159_k141_143_168 or W294_S159_k141_171_56 or W294_S159_k141_207_1 or W294_S159_k141_67_28 or W294_S159_k141_90_313

11. Phenylalanine transaminase, EC 2.6.1.1, 2.6.1.5, 2.6.1.57, 2.6.1.9
   2-Oxoglutarate + L-Phenylalanine <=> L-Glutamate + Phenylpyruvate  (cytosol)
   Genes: W294_S159_k141_10_53 or W294_S159_k141_143_168 or W294_S159_k141_171_56 or W294_S159_k141_207_1 or W294_S159_k141_67_28 or W294_S159_k141_90_313

12. Prephenate dehydratase, EC 4.2.1.51, 4.2.1.91
   H+ + Prephenate => CO2 + H2O + Phenylpyruvate  (cytosol)
   Genes: W294_S159_k141_66_16

Genes: W294_S159_k141_66_16, W294_S159_k141_66_15, W294_S159_k141_143_47, W294_S159_k141_66_12, W294_S159_k141_66_13, W294_S159_k141_171_39, W294_S159_k141_182_53, W294_S159_k141_85_60, W294_S159_k141_10_53, W294_S159_k141_143_168, W294_S159_k141_171_56, W294_S159_k141_207_1, W294_S159_k141_67_28, W294_S159_k141_90_313, W294_S159_k141_66_19, W294_S159_k141_66_14, W294_S159_k141_200_12, W294_S159_k141_66_17, W294_S159_k141_66_18